2015_03_02_model (marichards/methanococcus): Pentose phosphate pathway
Organism: an organism or community that the file does not name
5 reactions and 6 genes.
The model file names no subsystems; reactions are grouped by the subsystem or pathway that their identifiers have in BiGG, VMH, KEGG or MetaCyc, so a group may be only a fragment of its pathway.

- Sedoheptulose7-phosphate + Glyceraldehyde3-phosphate <-> D-Xylulose5-phosphate + ribose-5-phosphate in the cytosol. Sedoheptulose-7-phosphate:D-glyceraldehyde-3-phosphate (EC 2.2.1.1), encoded by mmp1113 or mmp1115.
- D-Ribulose5-phosphate <-> D-Xylulose5-phosphate in the cytosol. D-Ribulose-5-phosphate 3-epimerase (EC 5.1.3.1), encoded by mmp1114.
- ATP + ribose-5-phosphate <-> AMP + PRPP in the cytosol. ATP:D-ribose-5-phosphate pyrophosphotransferase (EC 2.7.6.1), encoded by mmp0410.
- ribose-5-phosphate <-> D-Ribulose5-phosphate in the cytosol. D-Ribose-5-phosphate ketol-isomerase (EC 5.3.1.6), encoded by mmp1189.
- Sedoheptulose7-phosphate + Glyceraldehyde3-phosphate <-> D-fructose-6-phosphate + D-Erythrose4-phosphate in the cytosol. Sedoheptulose-7-phosphate:D-glyceraldehyde-3-phosphate (EC 2.2.1.2), encoded by mmp1308.